UDP-N-acetyl-D-galactosamine biosynthesis II in an organism or community that the file does not name
Subsystem of L_lactis_310 (DriesClose/Validation-PaRMMoSaHN), a genome-scale metabolic model of an organism or community that the file does not name. It holds 13 reactions and 8 genes.

reaction | equation | compartment | EC | gene rule | PMID
rxn00216_c0: ATP:D-glucose 6-phosphotransferase | D-Glucose + ATP => H+ + ADP + D-glucose-6-phosphate | cytosol | 2.7.1.1, 2.7.1.2 | MAHDIM_11645 | -
rxn00558_c0: D-glucose-6-phosphate aldose-ketose-isomerase | D-glucose-6-phosphate <=> D-fructose-6-phosphate | cytosol | 5.3.1.9 | MAHDIM_12300 | -
rxn02380_c0: beta-D-Glucose 6-phosphate ketol-isomerase | beta-D-Glucose 6-phosphate <=> D-fructose-6-phosphate | cytosol | 5.3.1.9 | MAHDIM_12300 | -
rxn01977_c0: alpha-D-Glucose 6-phosphate ketol-isomerase | D-glucose-6-phosphate <=> beta-D-Glucose 6-phosphate | cytosol | 5.3.1.9 | MAHDIM_12300 | -
rxn00552_c0: D-glucosamine-6-phosphate aminohydrolase (ketol isomerizing) | H2O + D-Glucosamine phosphate => NH3 + D-fructose-6-phosphate | cytosol | 3.5.99.6, 5.3.1.10 | MAHDIM_08535 | -
rxn01169_c0: ATP:beta-D-glucose 6-phosphotransferase | beta-D-Glucose + ATP => H+ + ADP + beta-D-Glucose 6-phosphate | cytosol | 2.7.1.1, 2.7.1.2 | MAHDIM_11645 | -
rxn01483_c0: Acetyl-CoA:D-glucosamine-6-phosphate N-acetyltransferase | Acetyl-CoA + D-Glucosamine phosphate => H+ + CoA + N-Acetyl-D-glucosamine 6-phosphate | cytosol | 2.3.1.4 | MAHDIM_00875 | -
rxn01505_c0: N-Acetyl-D-glucosamine 1-phosphate 1,6-phosphomutase | N-Acetyl-D-glucosamine 6-phosphate <=> N-Acetyl-D-glucosamine1-phosphate | cytosol | 5.4.2.3, 2.7.5.2 | MAHDIM_02760 | -
rxn00293_c0: UTP:N-acetyl-alpha-D-glucosamine-1-phosphate uridylyltransferase | UTP + N-Acetyl-D-glucosamine1-phosphate <=> PPi + UDP-N-acetylglucosamine | cytosol | 2.7.7.23 | MAHDIM_10935 | -
rxn00295_c0: UDP-N-acetyl-D-glucosamine 4-epimerase | UDP-N-acetylglucosamine <=> UDP-N-acetyl-D-galactosamine | cytosol | 5.1.3.2 | MAHDIM_01670 or MAHDIM_11410 | -
rxn15061_c0: D-glucosamine-6-phosphate aminohydrolase (ketol isomerizing) | H2O + D-Glucosamine phosphate => NH3 + 6-O-phosphonato-beta-D-fructofuranose | cytosol | 3.5.99.6, 5.3.1.10 | MAHDIM_08535 | -
rxn15364_c0: alpha-D-Glucose 6-phosphate ketol-isomerase | 6-O-phosphonato-alpha-D-glucopyranose <=> 6-O-phosphonato-beta-D-fructofuranose | cytosol | 5.3.1.9 | MAHDIM_12300 | -
rxn15249_c0: ATP:alpha-D-glucose 6-phosphotransferase | ATP + ALPHA-D-GLUCOSE => H+ + ADP + 6-O-phosphonato-alpha-D-glucopyranose | cytosol | 2.7.1.1, 2.7.1.2 | MAHDIM_11645 | -

Genes: MAHDIM_11645, MAHDIM_10935, MAHDIM_01670, MAHDIM_11410, MAHDIM_08535, MAHDIM_12300, MAHDIM_00875, MAHDIM_02760